purine nucleobases degradation I (anaerobic) in an organism or community that the file does not name
Subsystem of filtered-Reactions.tbl (DriesClose/Validation-PaRMMoSaHN), a genome-scale metabolic model of an organism or community that the file does not name. It holds 5 reactions and 10 genes.

1. ATP:acetate phosphotransferase (rxn00225_c0), EC 2.7.2.1
   ATP + Acetate <=> ADP + Acetylphosphate  (cytosol)
   Genes: NOEMGP_01590

2. hypoxanthine:NAD+ oxidoreductase (rxn01297_c0), EC 1.17.1.4, 1.1.1.204
   H2O + NAD + HYXN <=> H+ + NADH + XAN  (cytosol)
   Genes: (NOEMGP_00290 or NOEMGP_00745) and NOEMGP_00735

3. 5-Formiminotetrahydrofolate ammonia-lyase (cyclizing) (rxn01654_c0), EC 4.3.1.4
   2 H+ + 5-Formiminotetrahydrofolate => NH3 + 5-10-Methenyltetrahydrofolate  (cytosol)
   Genes: NOEMGP_10530 or NOEMGP_14345 or NOEMGP_18215

4. 5,10-Methenyltetrahydrofolate 5-hydrolase(decyclizing) (rxn01211_c0), EC 3.5.4.9
   H2O + 5-10-Methenyltetrahydrofolate <=> H+ + 10-Formyltetrahydrofolate  (cytosol)
   Genes: NOEMGP_10090

5. acetyl-phosphate ammonia:thioredoxin disulfide oxidoreductase(glycine-forming) (rxn11676_c0), EC 1.21.4.2
   H+ + Phosphate + Glycine + trdrd => H2O + NH3 + Acetylphosphate + trdox  (cytosol)
   Genes: NOEMGP_16035 and NOEMGP_16065